Threonine and Lysine Metabolism in Yoonia vestfoldensis
Subsystem of Yoonia_vestfoldensis (zimmermann-kogadeeva-group/Practical_Metabolic_modelling), a genome-scale metabolic model of Yoonia vestfoldensis. It holds 16 reactions and 19 genes.
The model file names no subsystems; reactions are grouped by the subsystem or pathway that their identifiers have in BiGG, VMH, KEGG or MetaCyc, so a group may be only a fragment of its pathway.

reaction | equation | compartment | EC | gene rule | PMID
ASPK: Aspartate kinase | L-Aspartate + ATP <=> 4-Phospho-L-aspartate + ADP | cytosol | 2.7.2.4 | 314232_SAMN02436109_GCA_000152785_01631 | -
ASAD: Aspartate-semialdehyde dehydrogenase | L-Aspartate 4-semialdehyde + Nicotinamide adenine dinucleotide phosphate + Phosphate <=> 4-Phospho-L-aspartate + H+ + Nicotinamide adenine dinucleotide phosphate - reduced | cytosol | 1.2.1.11 | 314232_SAMN02436109_GCA_000152785_01988 | -
ATHRDHr: L-allo-threonine dehydrogenase | L-Allo-threonine + Nicotinamide adenine dinucleotide phosphate <=> L-2-Amino-3-oxobutanoate + H+ + Nicotinamide adenine dinucleotide phosphate - reduced | cytosol | 1.1.1.381 | - | -
AOBUTDs: L-2-amino-3-oxobutanoate decarboxylation (spontaneous) | L-2-Amino-3-oxobutanoate + H+ => Aminoacetone + CO2 | cytosol | 1.1.1.381 | none (spontaneous) | -
HSDy: Homoserine dehydrogenase (NADPH) | L-Homoserine + Nicotinamide adenine dinucleotide phosphate <=> L-Aspartate 4-semialdehyde + H+ + Nicotinamide adenine dinucleotide phosphate - reduced | cytosol | 1.1.1.3 | 314232_SAMN02436109_GCA_000152785_00368 | -
DHDPS: Dihydrodipicolinate synthase | L-Aspartate 4-semialdehyde + Pyruvate => 2,3-Dihydrodipicolinate + 2 H2O + H+ | cytosol | - | 314232_SAMN02436109_GCA_000152785_02190 or 314232_SAMN02436109_GCA_000152785_02834 | -
DHDPRy: Dihydrodipicolinate reductase (NADPH) | 2,3-Dihydrodipicolinate + H+ + Nicotinamide adenine dinucleotide phosphate - reduced => Nicotinamide adenine dinucleotide phosphate + 2,3,4,5-Tetrahydrodipicolinate | cytosol | 1.3.1.26 | 314232_SAMN02436109_GCA_000152785_02549 | -
THDPS: Tetrahydrodipicolinate succinylase | H2O + Succinyl-CoA + 2,3,4,5-Tetrahydrodipicolinate => Coenzyme A + N-Succinyl-2-L-amino-6-oxoheptanedioate | cytosol | 2.3.1.117 | 314232_SAMN02436109_GCA_000152785_02748 | -
SDPTA: Succinyldiaminopimelate transaminase | 2-Oxoglutarate + N-Succinyl-LL-2,6-diaminoheptanedioate <=> L-Glutamate + N-Succinyl-2-L-amino-6-oxoheptanedioate | cytosol | 2.6.1.17 | 314232_SAMN02436109_GCA_000152785_01856 or 314232_SAMN02436109_GCA_000152785_02559 | -
SDPDS: Succinyl-diaminopimelate desuccinylase | H2O + N-Succinyl-LL-2,6-diaminoheptanedioate => LL-2,6-Diaminoheptanedioate + Succinate | cytosol | 3.5.1.18 | 314232_SAMN02436109_GCA_000152785_02007 or 314232_SAMN02436109_GCA_000152785_02407 | -
DAPE: Diaminopimelate epimerase | LL-2,6-Diaminoheptanedioate <=> Meso-2,6-Diaminoheptanedioate | cytosol | 5.1.1.7 | 314232_SAMN02436109_GCA_000152785_02397 | -
DAPDC: Diaminopimelate decarboxylase | Meso-2,6-Diaminoheptanedioate + H+ => CO2 + L-Lysine | cytosol | 4.1.1.20 | 314232_SAMN02436109_GCA_000152785_02823 | -
LYSDC: Lysine decarboxylase | H+ + L-Lysine => 1,5-Diaminopentane + CO2 | cytosol | 4.1.1.18 | 314232_SAMN02436109_GCA_000152785_01798 or 314232_SAMN02436109_GCA_000152785_02749 | -
THRA2: L-allo-Threonine Aldolase | L-Allo-threonine => Acetaldehyde + Glycine | cytosol | - | 314232_SAMN02436109_GCA_000152785_01843 or 314232_SAMN02436109_GCA_000152785_02531 | -
THRS: Threonine synthase | H2O + O-Phospho-L-homoserine => Phosphate + L-Threonine | cytosol | 4.2.3.1 | 314232_SAMN02436109_GCA_000152785_01641 | -
THRA: Threonine aldolase | L-Threonine => Acetaldehyde + Glycine | cytosol | 4.1.2.48, 4.1.2.5 | 314232_SAMN02436109_GCA_000152785_01843 or 314232_SAMN02436109_GCA_000152785_02150 or 314232_SAMN02436109_GCA_000152785_02531 | -

Genes: 314232_SAMN02436109_GCA_000152785_01988, 314232_SAMN02436109_GCA_000152785_01631, 314232_SAMN02436109_GCA_000152785_02823, 314232_SAMN02436109_GCA_000152785_02397, 314232_SAMN02436109_GCA_000152785_02549, 314232_SAMN02436109_GCA_000152785_02190, 314232_SAMN02436109_GCA_000152785_02834, 314232_SAMN02436109_GCA_000152785_00368, 314232_SAMN02436109_GCA_000152785_01798, 314232_SAMN02436109_GCA_000152785_02749, 314232_SAMN02436109_GCA_000152785_02007, 314232_SAMN02436109_GCA_000152785_02407, 314232_SAMN02436109_GCA_000152785_01856, 314232_SAMN02436109_GCA_000152785_02559, 314232_SAMN02436109_GCA_000152785_02748, 314232_SAMN02436109_GCA_000152785_01843, 314232_SAMN02436109_GCA_000152785_02150, 314232_SAMN02436109_GCA_000152785_02531, 314232_SAMN02436109_GCA_000152785_01641